AGORA2 Staphylococcus aureus M1119: Ubiquinone and other terpenoid-quinone biosynthesis
Organism: Staphylococcus aureus M1119
24 reactions and 12 genes.

reaction | equation | compartment | EC | gene rule | PMID
Hydroxybenzoate octaprenyltransferase | 4-hydroxybenzoate + all-trans-Octaprenyl diphosphate => 3-Octaprenyl-4-hydroxybenzoate + Diphosphate | cytosol | 2.5.1.39 | - | -
Octaprenyl-hydroxybenzoate decarboxylase | 3-Octaprenyl-4-hydroxybenzoate + H+ => 2-Octaprenylphenol + CO2 | cytosol | 4.1.1.- | - | -
2-Octaprenylphenol hydroxylase (anaerobic) | 2-Octaprenylphenol + 2 ATP + 3 H2O + NAD+ => 2-Octaprenyl-6-hydroxyphenol + 2 ADP + 3 H+ + NADH + 2 phosphate | cytosol | - | - | -
2-octaprenyl-6-hydroxyphenol methylase | 2-Octaprenyl-6-hydroxyphenol + S-Adenosyl-L-methionine => 2-Octaprenyl-6-methoxyphenol + S-Adenosyl-L-homocysteine + H+ | cytosol | 2.1.1.222, 2.1.1.64 | - | -
2-octaprenyl-6-methoxyphenol hydroxylase (anaerobic) | 2-Octaprenyl-6-methoxyphenol + 2 ATP + 3 H2O + NAD+ => 2-Octaprenyl-6-methoxy-1,4-benzoquinol + 2 ADP + 3 H+ + NADH + 2 phosphate | cytosol | 1.14.13.- | - | -
2-Octaprenyl-6-methoxy-benzoquinol methylase | 2-Octaprenyl-6-methoxy-1,4-benzoquinol + S-Adenosyl-L-methionine => 2-Octaprenyl-3-methyl-6-methoxy- 1,4-benzoquinol + S-Adenosyl-L-homocysteine + H+ | cytosol | 2.1.1.201 | - | -
2-Octaprenyl-3-methyl-6-methoxy-1,4-benzoquinol hydroxylase (anaerobic) | 2-Octaprenyl-3-methyl-6-methoxy- 1,4-benzoquinol + 2 ATP + 3 H2O + NAD+ => 2-Octaprenyl-3-methyl-5-hydroxy-6-methoxy-1,4-benzoquinol + 2 ADP + 3 H+ + NADH + 2 phosphate | cytosol | 1.14.13.- | - | -
3-Dimethylubiquinonol 3-methyltransferase | 2-Octaprenyl-3-methyl-5-hydroxy-6-methoxy-1,4-benzoquinol + S-Adenosyl-L-methionine => S-Adenosyl-L-homocysteine + H+ + Ubiquinol-8 | cytosol | 2.1.1.64 | - | -
S-adenosylmethione,2-demthylmenaquinone methyltransferase (menaquinone 7) | S-Adenosyl-L-homocysteine + Menaquinol 7 + NADP+ => 2-Demethylmenaquinone 7 + S-Adenosyl-L-methionine + NADPH | cytosol | - | - | -
1,4-dihydroxy-2-naphthoate polyprenyltransferase | 2-Demethylmenaquinone 7 + CO2 + NADH + Diphosphate => 1,4-Dihydroxy-2-naphthoate + all-trans-Heptaprenyl diphosphate + NAD+ | cytosol | 2.5.1.74 | - | -
1,4-dihydroxy-2-naphthoate octaprenyltransferase | 1,4-Dihydroxy-2-naphthoate + all-trans-Octaprenyl diphosphate => 2-Demethylmenaquinone 8 + CO2 + H+ + Diphosphate | cytosol | - | 1158470.3.1487.peg | -
S-adenosylmethione:2-demthylmenaquinone methyltransferase (menaquinone 8) | 2-Demethylmenaquinone 8 + S-Adenosyl-L-methionine <=> S-Adenosyl-L-homocysteine + H+ + Menaquinone 8 | cytosol | - | 1158470.3.754.peg or 1158470.3.1923.peg | -
1,4-dihydroxy-2-naphthoate octaprenyltransferase | 1,4-Dihydroxy-2-naphthoate + H+ + all-trans-Octaprenyl diphosphate => 2-Demethylmenaquinol 8 + CO2 + Diphosphate | cytosol | 2.5.1.74 | - | -
S-adenosylmethione:2-demthylmenaquinole methyltransferase (menaquinone 8) | 2-Demethylmenaquinol 8 + S-Adenosyl-L-methionine => S-Adenosyl-L-homocysteine + H+ + Menaquinol 8 | cytosol | 2.1.1.163 | - | -
2 succinyl 6 hydroxy 2 4 cyclohexadiene 1 carboxylate synthase | 2-Oxoglutarate + H+ + Isochorismate <=> 2-Succinyl-6-hydroxy-2,4-cyclohexadiene-1-carboxylate + CO2 + Pyruvate | cytosol | 4.2.99.20, 2.2.1.9 | - | -
O-succinylbenzoate-CoA synthase | 2-Succinyl-6-hydroxy-2,4-cyclohexadiene-1-carboxylate => H2O + o-Succinylbenzoate | cytosol | 4.2.1.- | 1158470.3.2304.peg | -
o-succinylbenzoate-CoA ligase | ATP + CoA + o-Succinylbenzoate => AMP + Diphosphate + O-Succinylbenzoyl-CoA | cytosol | 6.2.1.26 | 1158470.3.2305.peg | -
1,4-dihydroxy-2-naphthoyl-CoA synthase | H+ + O-Succinylbenzoyl-CoA => 1,4-Dihydroxy-2-naphthoyl-CoA + H2O | cytosol | - | U5U_RS12105 | -
1,4-dihydroxy-2-naphthoyl-CoA hydrolase | 1,4-Dihydroxy-2-naphthoyl-CoA + H2O => CoA + 1,4-Dihydroxy-2-naphthoate + H+ | cytosol | - | 1158470.3.1392.peg | -
naphthoate synthase | O-Succinylbenzoyl-CoA => CoA + 1,4-Dihydroxy-2-naphthoate | cytosol | 4.1.3.36 | 1158470.3.1491.peg | -
4-hydroxybenzoate:pyruvate ligase, reversible | 4-hydroxybenzoate + Pyruvate <=> chorismate | cytosol | - | - | -
isochorismate synthase | chorismate <=> Isochorismate | cytosol | 5.4.99.6 | 1158470.3.1488.peg | -
2-succinyl-5-enolpyruvyl-6-hydroxy-3-cyclohexene-1-carboxylic-acid synthase | 2-Oxoglutarate + H+ + Isochorismate => 2-Succinyl-5-enolpyruvyl-6-hydroxy-3-cyclohexene-1-carboxylate + CO2 | cytosol | 2.2.1.9 | 1158470.3.1489.peg | -
2-succinyl-6-hydroxy-2,4-cyclohexadiene-1-carboxylate synthase | 2-Succinyl-5-enolpyruvyl-6-hydroxy-3-cyclohexene-1-carboxylate => 2-Succinyl-6-hydroxy-2,4-cyclohexadiene-1-carboxylate + Pyruvate | cytosol | 4.2.99.20 | 1158470.3.1490.peg or 1158470.3.1787.peg | -

Genes: 1158470.3.754.peg, 1158470.3.1923.peg, 1158470.3.1487.peg, U5U_RS12105, 1158470.3.1488.peg, 1158470.3.1392.peg, 1158470.3.1491.peg, 1158470.3.1489.peg, 1158470.3.1490.peg, 1158470.3.1787.peg, 1158470.3.2305.peg, 1158470.3.2304.peg